Alternate Carbon Metabolism in an organism or community that the file does not name
Subsystem of SRR9206142.asm1 (Gibbons-Lab/2021_microbiome_course_data), a genome-scale metabolic model of an organism or community that the file does not name. It holds 139 reactions and 135 genes.
The model file names no subsystems; reactions are grouped by the subsystem or pathway that their identifiers have in BiGG, VMH, KEGG or MetaCyc, so a group may be only a fragment of its pathway.

1. S-Propane-1,2-diol facilitated transport (12PPDt)
   (S)-Propane-1,2-diol [extracellular space] <-> (S)-Propane-1,2-diol [cytosol]
   Genes: k141_889_93

2. Lacaldehyde reductase (S-propane-1,2-diol forming) (LCARS), EC 1.1.1.77
   H+ + L-Lactaldehyde + Nicotinamide adenine dinucleotide - reduced <-> (S)-Propane-1,2-diol + Nicotinamide adenine dinucleotide  (cytosol)
   Genes: k141_2407_124 or k141_2741_1 or k141_318_34

3. 1,3-propanediol dehydrogenase (13PPDH2)
   3-Hydroxypropanal + H+ + Nicotinamide adenine dinucleotide phosphate - reduced <-> 1,3-Propanediol + Nicotinamide adenine dinucleotide phosphate  (cytosol)
   Genes: k141_2284_31

4. 2-dehydro-D-gluconate reductase (NADH) (2DGLCNRx)
   2-Dehydro-D-gluconate + H+ + Nicotinamide adenine dinucleotide - reduced -> D-Gluconate + Nicotinamide adenine dinucleotide  (cytosol)
   Genes: k141_318_69

5. 5-keto-D-gluconate 5-reductase (5DKGR)
   D-Gluconate + Nicotinamide adenine dinucleotide <-> 5-Dehydro-D-gluconate + H+ + Nicotinamide adenine dinucleotide - reduced  (cytosol)
   Genes: k141_2347_122

6. 5-dehydro-D-gluconate reductase (5DGLCNR), EC 1.1.1.69
   5-Dehydro-D-gluconate + H+ + Nicotinamide adenine dinucleotide phosphate - reduced -> D-Gluconate + Nicotinamide adenine dinucleotide phosphate  (cytosol)
   Genes: k141_2347_122

7. L-idonate 5-dehydrogenase (IDOND), EC 1.1.1.264, 1.1.1.366
   5-Dehydro-D-gluconate + H+ + Nicotinamide adenine dinucleotide - reduced <-> L-Idonate + Nicotinamide adenine dinucleotide  (cytosol)

8. 2-dehydro-D-gluconate reductase (NADPH) (2DGLCNRy), EC 1.1.1.215
   2-Dehydro-D-gluconate + H+ + Nicotinamide adenine dinucleotide phosphate - reduced -> D-Gluconate + Nicotinamide adenine dinucleotide phosphate  (cytosol)
   Genes: k141_318_69

9. N-acetylmuramate 6-phosphate hydrolase (ACM6PH), EC 4.2.1.126
   N-acetylmuramate 6-phosphate + H2O -> N-Acetyl-D-glucosamine 6-phosphate + D-Lactate  (cytosol)
   Genes: k141_1664_73

10. N-acetylglucosamine-6-phosphate deacetylase (AGDC), EC 3.5.1.25
   N-Acetyl-D-glucosamine 6-phosphate + H2O -> Acetate + D-Glucosamine 6-phosphate  (cytosol)
   Genes: k141_1664_121 or k141_2737_1 or k141_3005_20

11. Glucosamine-6-phosphate deaminase (G6PDA), EC 3.5.99.6
   D-Glucosamine 6-phosphate + H2O -> D-Fructose 6-phosphate + Ammonium  (cytosol)
   Genes: k141_1459_61

12. D-fructose 6-phosphate phosphatase (F6PP)
   D-Fructose 6-phosphate + H2O -> D-Fructose + Phosphate  (cytosol)
   Genes: k141_3037_56 or k141_889_76

13. Hexokinase (D-fructose:ATP) (HEX7), EC 2.7.1.1, 2.7.1.4
   ATP + D-Fructose -> ADP + D-Fructose 6-phosphate + H+  (cytosol)
   Genes: k141_1207_246 or k141_2225_64 or k141_237_27 or k141_3037_23 or k141_3081_7

14. Mannose-6-phosphate isomerase (MAN6PI), EC 5.3.1.8
   D-Mannose 6-phosphate <-> D-Fructose 6-phosphate  (cytosol)
   Genes: k141_1831_18 or k141_2119_33 or k141_2527_23 or k141_2985_2

15. Xylose isomerase (XYLI2), EC 5.3.1.5
   D-Glucose <-> D-Fructose  (cytosol)
   Genes: k141_1014_95

16. N-acetylmannosamine 6-phosphate epimerase (AMANAPEr), EC 5.1.3.9
   N-Acetyl-D-mannosamine 6-phosphate <-> N-Acetyl-D-glucosamine 6-phosphate  (cytosol)

17. N-Acetylneuraminate lyase (ACNML), EC 4.1.3.3
   N-Acetylneuraminate -> N-Acetyl-D-mannosamine + Pyruvate  (cytosol)
   Genes: k141_1022_7 or k141_948_1

18. N-acetyl-D-mannosamine kinase (AMANK), EC 2.7.1.60
   N-Acetyl-D-mannosamine + ATP -> N-Acetyl-D-mannosamine 6-phosphate + ADP + H+  (cytosol)
   Genes: k141_2365_36 or k141_237_27 or k141_3037_23

19. 2-dehydro-3-deoxy-6-phosphogalactonate aldolase (DDPGALA), EC 4.1.2.21, 4.1.2.55
   2-Dehydro-3-deoxy-D-galactonate 6-phosphate <-> Glyceraldehyde 3-phosphate + Pyruvate  (cytosol)

20. Tagatose-bisphosphate aldolase (TGBPA), EC 4.1.2.40
   D-Tagatose 1,6-biphosphate <-> Dihydroxyacetone phosphate + Glyceraldehyde 3-phosphate  (cytosol)
   Genes: k141_1207_190

21. Alkaline phosphatase (ALKP), EC 3.1.3.1, 3.1.3.2
   Dihydroxyacetone phosphate + H2O -> Dihydroxyacetone + Phosphate  (cytosol)
   Genes: k141_1391_29 or k141_1664_12

22. Dihydroxyacetone phosphotransferase (DHAPT), EC 2.7.1.121
   Dihydroxyacetone + Phosphoenolpyruvate -> Dihydroxyacetone phosphate + Pyruvate  (cytosol)
   Genes: k141_2921_17

23. L-fuculose 1-phosphate aldolase (FCLPA), EC 4.1.2.17
   L-Fuculose 1-phosphate <-> Dihydroxyacetone phosphate + L-Lactaldehyde  (cytosol)
   Genes: k141_2119_17

24. Glycerol-3-phosphate dehydrogenase (NADP) (G3PD2), EC 1.1.1.94
   Glycerol 3-phosphate + Nicotinamide adenine dinucleotide phosphate <-> Dihydroxyacetone phosphate + H+ + Nicotinamide adenine dinucleotide phosphate - reduced  (cytosol)
   Genes: k141_1631_50 or k141_2933_1

25. Rhamnulose-1-phosphate aldolase (RMPA), EC 4.1.2.19
   L-Rhamnulose 1-phosphate <-> Dihydroxyacetone phosphate + L-Lactaldehyde  (cytosol)
   Genes: k141_2407_125 or k141_2407_128

26. Lactaldehyde dehydrogenase (LCADi), EC 1.2.1.22
   H2O + L-Lactaldehyde + Nicotinamide adenine dinucleotide -> 2 H+ + L-Lactate + Nicotinamide adenine dinucleotide - reduced  (cytosol)
   Genes: k141_1635_13

27. Methylisocitrate lyase (MCITL2), EC 4.1.3.30
   Methylisocitrate <-> Pyruvate + Succinate  (cytosol)

28. 3-oxoacid CoA-transferase (Succinyl-CoA: 3-methylbutanoate) (OCOAT2r)
   3-Methylbutanoic acid + Succinyl-CoA <-> Isovaleryl-CoA + Succinate  (cytosol)
   Genes: k141_2347_78

29. 3-Methylbutanoyl-CoA:(acceptor) 2,3-oxidoreductase (MBCOAi), EC 1.3.8.4, 1.3.8.7, 1.3.99.10
   Flavin adenine dinucleotide oxidized + Isovaleryl-CoA <-> 3-Methylbut-2-enoyl-CoA + Flavin adenine dinucleotide reduced  (cytosol)

30. Propanoyl-CoA: succinate CoA-transferase (PPCSCT), EC 2.8.3.1
   Propanoyl-CoA + Succinate -> Propionate (n-C3:0) + Succinyl-CoA  (cytosol)
   Genes: k141_2347_78

31. Acetate-CoA ligase (ADP-forming) (ACCOAL), EC 6.2.1.13
   ATP + Coenzyme A + Propionate (n-C3:0) -> ADP + Phosphate + Propanoyl-CoA  (cytosol)
   Genes: k141_2407_143

32. 2-methylcitrate synthase (MCITS), EC 2.3.3.5
   H2O + Oxaloacetate + Propanoyl-CoA -> 2-Methylcitrate + Coenzyme A + H+  (cytosol)
   Genes: k141_1726_4

33. 2-methylcitrate dehydratase (MCITD), EC 4.2.1.79
   2-Methylcitrate -> Cis-2-Methylaconitate + H2O  (cytosol)

34. 2-methylisocitrate dehydratase (MICITDr), EC 4.2.1.99
   Cis-2-Methylaconitate + H2O <-> Methylisocitrate  (cytosol)
   Genes: k141_1726_6

35. Phosphate acetyltransferase (PTA2), EC 2.3.1.222, 2.3.1.8
   Phosphate + Propanoyl-CoA -> Coenzyme A + Propanoyl phosphate  (cytosol)
   Genes: k141_1664_28 or k141_1964_91

36. Propionate kinase (PPAKr), EC 2.7.2.15
   ADP + Propanoyl phosphate <-> ATP + Propionate (n-C3:0)  (cytosol)
   Genes: k141_1664_27

37. Methylmalonyl-CoA mutase (MMM)
   Succinyl-CoA -> (S)-Methylmalonyl-CoA  (cytosol)
   Genes: k141_1726_31

38. Methylmalonyl-CoA decarboxylase (MMCD), EC 4.1.1.41, 4.1.1.9
   H+ + (S)-Methylmalonyl-CoA -> CO2 + Propanoyl-CoA  (cytosol)
   Genes: k141_1207_185

39. Methylmalonyl-CoA epimerase (MME), EC 5.1.99.1
   (R)-Methylmalonyl-CoA <-> (S)-Methylmalonyl-CoA  (cytosol)
   Genes: k141_1207_184

40. Methylmalonyl-CoA mutase (MMM2), EC 5.4.99.2
   Succinyl-CoA -> (R)-Methylmalonyl-CoA  (cytosol)
   Genes: k141_1726_31 or (k141_1726_31 and k141_1726_32)

41. Alcohol dehydrogenase (glycerol) (ALCD19), EC 1.1.1.21, 1.1.1.72
   D-Glyceraldehyde + H+ + Nicotinamide adenine dinucleotide - reduced <-> Glycerol + Nicotinamide adenine dinucleotide  (cytosol)
   Genes: k141_1356_64 or k141_1664_102 or k141_2407_124 or k141_318_12 or k141_318_34 or k141_914_97

42. Glycerol kinase (GLYK), EC 2.7.1.30
   ATP + Glycerol -> ADP + Glycerol 3-phosphate + H+  (cytosol)
   Genes: k141_2284_105

43. Glycerol-3-phosphatase (G3PT), EC 3.1.3.2, 3.1.3.21
   Glycerol 3-phosphate + H2O -> Glycerol + Phosphate  (cytosol)
   Genes: k141_889_76

44. Alcohol dehydrogenase (butanol) (ALCD4), EC 1.1.1.-
   Butanol + Nicotinamide adenine dinucleotide <-> Butanal + H+ + Nicotinamide adenine dinucleotide - reduced  (cytosol)
   Genes: k141_2407_124

45. Aldehyde dehydrogenase (butanal, NAD) (ALDD4)
   Butanal + H2O + Nicotinamide adenine dinucleotide -> Butyrate (n-C4:0) + 2 H+ + Nicotinamide adenine dinucleotide - reduced  (cytosol)
   Genes: k141_1635_13

46. Aldehyde dehydrogenase (propanal, NADP) (ALDD3y)
   H2O + Nicotinamide adenine dinucleotide phosphate + Propanal -> 2 H+ + Nicotinamide adenine dinucleotide phosphate - reduced + Propionate (n-C3:0)  (cytosol)
   Genes: k141_2284_31

47. Altronate hydrolase (ALTRH), EC 4.2.1.7
   D-Altronate -> 2-Dehydro-3-deoxy-D-gluconate + H2O  (cytosol)
   Genes: k141_2284_82 or k141_318_10

48. 2-dehydro-3-deoxygluconokinase (DDGLK), EC 2.7.1.178, 2.7.1.45
   2-Dehydro-3-deoxy-D-gluconate + ATP -> 2-Dehydro-3-deoxy-D-gluconate 6-phosphate + ADP + H+  (cytosol)
   Genes: k141_2284_80

49. L-fucose isomerase (ARABDI), EC 5.3.1.3
   D Arabinose <-> D-Ribulose  (cytosol)
   Genes: k141_2284_103

50. L-arabinose isomerase (ARAI), EC 5.3.1.4, 5.3.1.5
   L-Arabinose <-> L-Ribulose  (cytosol)
   Genes: k141_2119_16

51. L-ribulokinase (L-ribulose) (RBK_L1), EC 2.7.1.16
   ATP + L-Ribulose -> ADP + H+ + L-Ribulose 5-phosphate  (cytosol)
   Genes: k141_1014_96 or k141_2119_15

52. L-ribulose-phosphate 4-epimerase (RBP4E), EC 5.1.3.4
   L-Ribulose 5-phosphate <-> D-Xylulose 5-phosphate  (cytosol)
   Genes: k141_1002_100 or k141_2119_17

53. 3,5-cyclic-nucleotide phosphodiesterase (CDGUNPD)
   Cyclic diguanosine monophosphate + H2O -> 5-Phosphoguanylyl(3->5)guanosine + H+  (cytosol)
   Genes: k141_1207_136 or k141_1559_17 or k141_1835_10 or k141_2365_26 or k141_938_57

54. 2,4-dihydroxyhept-2-ene-1,7-dioic acid aldolase (DHEDAA), EC 4.1.2.52
   2,4-Dihydroxyhept-2-enedioate -> Pyruvate + Succinic semialdehyde  (cytosol)
   Genes: k141_1635_11

55. 2,5-diketo-D-gluconate reductase (DKGLCNR1)
   2,5-diketo-D-gluconate + H+ + Nicotinamide adenine dinucleotide phosphate - reduced -> 2-Dehydro-L-gulonate + Nicotinamide adenine dinucleotide phosphate  (cytosol)
   Genes: k141_1559_66 or k141_3068_35

56. 2-Dehydro-L-gulonate reductase to gluconate (NADH) (2DGULRGx)
   2-Dehydro-L-gulonate + H+ + Nicotinamide adenine dinucleotide - reduced -> D-Gluconate + Nicotinamide adenine dinucleotide  (cytosol)
   Genes: k141_318_69

57. 2-Dehydro-L-gulonate reductase to gluconate (NADPH) (2DGULRGy)
   2-Dehydro-L-gulonate + H+ + Nicotinamide adenine dinucleotide phosphate - reduced -> D-Gluconate + Nicotinamide adenine dinucleotide phosphate  (cytosol)
   Genes: k141_318_69

58. 2-dehydro-L-gulonate reductase (NADH) (2DGULRx)
   2-Dehydro-L-gulonate + H+ + Nicotinamide adenine dinucleotide - reduced -> L-Idonate + Nicotinamide adenine dinucleotide  (cytosol)
   Genes: k141_318_69

59. 2-dehydro-L-gulonate reductase (NADPH) (2DGULRy)
   2-Dehydro-L-gulonate + H+ + Nicotinamide adenine dinucleotide phosphate - reduced -> L-Idonate + Nicotinamide adenine dinucleotide phosphate  (cytosol)
   Genes: k141_318_69

60. 2,5-diketo-D-gluconate reductase (NADH) (DKGLCNR2x)
   2,5-diketo-D-gluconate + H+ + Nicotinamide adenine dinucleotide - reduced -> 5-Dehydro-D-gluconate + Nicotinamide adenine dinucleotide  (cytosol)
   Genes: k141_318_69

61. 2,5-diketo-D-gluconate reductase (NADPH) (DKGLCNR2y), EC 1.1.1.215
   2,5-diketo-D-gluconate + H+ + Nicotinamide adenine dinucleotide phosphate - reduced -> 5-Dehydro-D-gluconate + Nicotinamide adenine dinucleotide phosphate  (cytosol)
   Genes: k141_318_69

62. Deoxyribokinase (DRBK), EC 2.7.1.15
   ATP + Deoxyribose -> 2-Deoxy-D-ribose 5-phosphate + ADP + H+  (cytosol)
   Genes: k141_2225_64

63. Deoxyribose-phosphate aldolase (DRPA), EC 4.1.2.4
   2-Deoxy-D-ribose 5-phosphate -> Acetaldehyde + Glyceraldehyde 3-phosphate  (cytosol)
   Genes: k141_884_8

64. Aldehyde dehydrogenase (acetaldehyde, NAD) (ALDD2x), EC 1.2.1.3, 1.2.1.5
   Acetaldehyde + H2O + Nicotinamide adenine dinucleotide -> Acetate + 2 H+ + Nicotinamide adenine dinucleotide - reduced  (cytosol)
   Genes: k141_1635_13

65. Aldehyde dehydrogenase (acetaldehyde, NADP) (ALDD2y), EC 1.2.1.-, 1.2.1.4, 1.2.1.5
   Acetaldehyde + H2O + Nicotinamide adenine dinucleotide phosphate -> Acetate + 2 H+ + Nicotinamide adenine dinucleotide phosphate - reduced  (cytosol)
   Genes: k141_1559_86 or k141_1635_13 or k141_2119_77 or k141_2284_31

66. D(-)-tartrate dehydratase (DTARTD), EC 4.2.1.81
   D-tartrate -> H2O + Oxaloacetate  (cytosol)
   Genes: k141_64_112

67. D-fructose 1-phosphate phosphatase (F1PP)
   D-Fructose 1-phosphate + H2O -> D-Fructose + Phosphate  (cytosol)
   Genes: k141_3037_56 or k141_889_76

68. L-fucose isomerase (FCI), EC 5.3.1.3
   L-Fucose <-> L-fuculose  (cytosol)
   Genes: k141_2284_103

69. L-fuculokinase (FCLK), EC 2.7.1.51
   ATP + L-fuculose -> ADP + L-Fuculose 1-phosphate + H+  (cytosol)

70. Beta-fructofuranosidase (FFSD), EC 3.2.1.26
   H2O + Sucrose 6-phosphate -> D-Fructose + D-Glucose 6-phosphate  (cytosol)
   Genes: k141_1207_248

71. Phosphoglucomutase (PGMT), EC 5.4.2.2, 5.4.2.5, 5.4.2.8
   D-Glucose 1-phosphate <-> D-Glucose 6-phosphate  (cytosol)
   Genes: k141_1002_104 or k141_1207_5 or k141_1631_54 or k141_3053_14 or k141_398_28

72. Alpha,alpha-trehalose-phosphate synthase (UDP-forming) (TRE6PS), EC 2.4.1.15
   D-Glucose 6-phosphate + UDPglucose -> H+ + Alpha,alpha'-Trehalose 6-phosphate + UDP  (cytosol)
   Genes: k141_1835_2

73. Trehalose-6-phosphate hydrolase (TRE6PH), EC 3.2.1.122, 3.2.1.93
   H2O + Alpha,alpha'-Trehalose 6-phosphate -> D-Glucose 6-phosphate + D-Glucose  (cytosol)
   Genes: k141_1207_158 or k141_1810_1

74. Trehalose-phosphatase (TRE6PP), EC 3.1.3.12
   H2O + Alpha,alpha'-Trehalose 6-phosphate -> Phosphate + Trehalose  (cytosol)
   Genes: k141_1664_27 or k141_1835_2

75. Maltose trehalose isomerase (MTI), EC 5.4.99.16
   Trehalose <-> Maltose  (cytosol)
   Genes: k141_1207_158 or k141_1664_14

76. Amylomaltase (maltotriose) (AMALT1), EC 2.4.1.25
   Maltose + Maltotriose -> D-Glucose + Maltotetraose  (cytosol)
   Genes: k141_64_12

77. Amylomaltase (maltotetraose) (AMALT2), EC 2.4.1.25
   Maltose + Maltotetraose -> D-Glucose + Maltopentaose  (cytosol)
   Genes: k141_64_12

78. Amylomaltase (maltopentaose) (AMALT3), EC 2.4.1.25
   Maltose + Maltopentaose -> D-Glucose + Maltohexaose  (cytosol)
   Genes: k141_64_12

79. Amylomaltase (maltohexaose) (AMALT4), EC 2.4.1.25
   Maltose + Maltohexaose -> D-Glucose + Maltoheptaose  (cytosol)
   Genes: k141_64_12

80. Maltodextrin glucosidase (maltoheptaose) (MLTG5), EC 3.2.1.20
   H2O + Maltoheptaose -> D-Glucose + Maltohexaose  (cytosol)
   Genes: k141_1664_20 or k141_1810_1 or k141_1820_7

81. Maltodextrin glucosidase (maltohexaose) (MLTG4), EC 3.2.1.20
   H2O + Maltohexaose -> D-Glucose + Maltopentaose  (cytosol)
   Genes: k141_1664_20 or k141_1810_1 or k141_1820_7

82. Maltodextrin glucosidase (maltopentaose) (MLTG3), EC 3.2.1.20, 3.2.1.74
   H2O + Maltopentaose -> D-Glucose + Maltotetraose  (cytosol)
   Genes: k141_1664_20 or k141_1810_1 or k141_1820_7

83. Maltodextrin glucosidase (maltotetraose) (MLTG2)
   H2O + Maltotetraose -> D-Glucose + Maltotriose  (cytosol)
   Genes: k141_1664_20 or k141_1810_1 or k141_1820_7

84. Maltodextrin glucosidase (maltotriose) (MLTG1), EC 3.2.1.20
   H2O + Maltotriose -> D-Glucose + Maltose  (cytosol)
   Genes: k141_1002_106 or k141_1664_20 or k141_1810_1 or k141_1820_7

85. Maltodextrin phosphorylase (maltopentaose) (MLTP1), EC 2.4.1.1
   Maltopentaose + Phosphate <-> D-Glucose 1-phosphate + Maltotetraose  (cytosol)
   Genes: k141_2284_124

86. Maltodextrin phosphorylase (maltohexaose) (MLTP2), EC 2.4.1.1
   Maltohexaose + Phosphate <-> D-Glucose 1-phosphate + Maltopentaose  (cytosol)
   Genes: k141_2284_124

87. Maltodextrin phosphorylase (maltoheptaose) (MLTP3), EC 2.4.1.1
   Maltoheptaose + Phosphate <-> D-Glucose 1-phosphate + Maltohexaose  (cytosol)
   Genes: k141_2284_124

88. UDPglucose--hexose-1-phosphate uridylyltransferase (UGLT), EC 2.7.7.12
   Alpha-D-Galactose 1-phosphate + UDPglucose <-> D-Glucose 1-phosphate + UDPgalactose  (cytosol)

89. UDPglucose 4-epimerase (UDPG4E), EC 5.1.3.2
   UDPglucose <-> UDPgalactose  (cytosol)
   Genes: k141_1014_187 or k141_2356_10 or k141_2921_42 or k141_889_10 or k141_938_58

90. Alpha,alpha-trehalase (TREH), EC 3.2.1.28
   H2O + Trehalose -> 2 D-Glucose  (cytosol)
   Genes: k141_1835_79

91. Glycerol 2-phosphate phosphatase (periplasmic) (G2PPpp), EC 3.1.3.19
   Glycerol 2-phosphate + H2O -> Glycerol + Phosphate  (periplasm)
   Genes: k141_1664_12

92. Galactarate dehydratase (GALCTD), EC 4.2.1.42
   D-Galactarate -> 5-Dehydro-4-deoxy-D-glucarate + H2O  (cytosol)
   Genes: k141_2284_82 or k141_889_81

93. 5-dehydro-4-deoxyglucarate aldolase (GLCRAL), EC 4.1.2.20
   5-Dehydro-4-deoxy-D-glucarate -> 2-Hydroxy-3-oxopropanoate + Pyruvate  (cytosol)

94. Hydroxypyruvate isomerase (HPYRI), EC 5.3.1.22
   Hydroxypyruvate <-> 2-Hydroxy-3-oxopropanoate  (cytosol)

95. Galactonate dehydratase (GALCTND), EC 4.2.1.140, 4.2.1.6
   D-Galactonate -> 2-Dehydro-3-deoxy-D-galactonate + H2O  (cytosol)

96. 2-dehydro-3-deoxygalactonokinase (DDGALK), EC 2.7.1.178, 2.7.1.58
   2-Dehydro-3-deoxy-D-galactonate + ATP -> 2-Dehydro-3-deoxy-D-galactonate 6-phosphate + ADP + H+  (cytosol)

97. Aldose-1-epimerase (GALM2pp), EC 5.1.3.3
   Beta D-Galactose -> D-Galactose  (periplasm)
   Genes: k141_1021_31

98. A-galactosidase (melibiose) (GALS3), EC 3.2.1.22
   H2O + Melibiose -> D-Galactose + D-Glucose  (cytosol)
   Genes: k141_1810_1 or k141_1820_7 or k141_2225_95 or k141_939_25

99. Galactokinase (GALKr), EC 2.7.1.6
   ATP + D-Galactose <-> ADP + Alpha-D-Galactose 1-phosphate + H+  (cytosol)
   Genes: k141_2119_30 or k141_2119_57

100. Gamma-glutamyl-gamma-aminobutyric acid hydrolase (GGGABAH), EC 3.5.1.94
   Gamma-glutamyl-gamma aminobutyric acid + H2O -> 4-Aminobutanoate + L-Glutamate  (cytosol)
   Genes: k141_2225_94

101. Gamma glutamyl putrescine synthase (GGPTRCS), EC 6.3.1.11
   ATP + L-Glutamate + Putrescine -> ADP + Gamma-glutamyl-putrescine + H+ + Phosphate  (cytosol)

102. Gamma glutamyl putrescine oxidase (GGPTRCO)
   Gamma-glutamyl-putrescine + H2O + O2 -> Gamma-glutamyl-gamma-butyraldehyde + Hydrogen peroxide + Ammonium  (cytosol)

103. Galactitol-1-phosphate dehydrogenase (GLTPD), EC 1.1.1.251
   Galactitol 1-phosphate + Nicotinamide adenine dinucleotide <-> H+ + Nicotinamide adenine dinucleotide - reduced + D-Tagatose 6-phosphate  (cytosol)
   Genes: k141_1664_102 or k141_318_12

104. Phosphofructokinase (PFK_2), EC 2.7.1.11, 2.7.1.144, 2.7.1.56
   ATP + D-Tagatose 6-phosphate -> ADP + H+ + D-Tagatose 1,6-biphosphate  (cytosol)
   Genes: k141_1835_98 or k141_2942_12 or k141_3037_64

105. Glucuronate isomerase (D-galacturonate) (GUI2), EC 5.3.1.12
   D-Galacturonate <-> D-Tagaturonate  (cytosol)
   Genes: k141_2380_53

106. Tagaturonate reductase (TAGURr), EC 1.1.1.58
   D-Altronate + Nicotinamide adenine dinucleotide <-> H+ + Nicotinamide adenine dinucleotide - reduced + D-Tagaturonate  (cytosol)
   Genes: k141_2380_51 or k141_318_11

107. Hydroxypyruvate reductase (NADH) (HPYRRx), EC 1.1.1.26, 1.1.1.29, 1.1.1.81
   H+ + Hydroxypyruvate + Nicotinamide adenine dinucleotide - reduced -> (R)-Glycerate + Nicotinamide adenine dinucleotide  (cytosol)
   Genes: k141_1002_36 or k141_1207_30 or k141_3037_69 or k141_318_69

108. Hydroxypyruvate reductase (NADPH) (HPYRRy), EC 1.1.1.79, 1.1.1.81
   H+ + Hydroxypyruvate + Nicotinamide adenine dinucleotide phosphate - reduced -> (R)-Glycerate + Nicotinamide adenine dinucleotide phosphate  (cytosol)
   Genes: k141_3037_69 or k141_318_69

109. B-galactosidase (LACZ), EC 3.2.1.108, 3.2.1.23
   H2O + Lactose -> D-Galactose + D-Glucose  (cytosol)
   Genes: k141_1391_4 or k141_1820_30 or k141_3037_33 or k141_3081_4 or k141_398_100

110. B-galactosidase (LACZpp), EC 3.2.1.108, 3.2.1.23
   H2O + Lactose -> D-Galactose + D-Glucose  (periplasm)
   Genes: k141_1664_135 or k141_2225_129 or k141_2318_138

111. Lyxose isomerase (LYXI), EC 5.3.1.-
   L-Lyxose -> L-Xylulose  (cytosol)
   Genes: k141_2407_127

112. L-xylulokinase (XYLK2), EC 2.7.1.53
   ATP + L-Xylulose -> ADP + H+ + L-Xylulose 5-phosphate  (cytosol)

113. L-xylulose 5-phosphate 3-epimerase (X5PL3E), EC 5.-.-.-, 5.1.3.22
   L-Xylulose 5-phosphate -> L-Ribulose 5-phosphate  (cytosol)

114. Malate decarboxylating oxidoreductase (decarboxylating) (MALDDH), EC 1.1.1.83
   D-Malate + Nicotinamide adenine dinucleotide -> CO2 + Nicotinamide adenine dinucleotide - reduced + Pyruvate  (cytosol)
   Genes: k141_1694_25

115. Mannonate oxidoreductase (MANAO), EC 1.1.1.57
   D-Mannonate + Nicotinamide adenine dinucleotide <-> D-Fructuronate + H+ + Nicotinamide adenine dinucleotide - reduced  (cytosol)
   Genes: k141_2096_45

116. Glucuronate isomerase (D-glucuronate) (GUI1), EC 5.3.1.12
   D-Glucuronate <-> D-Fructuronate  (cytosol)
   Genes: k141_2380_53

117. 1-O-Methyl-Beta-D-glucuronidase (METGLCUR)
   H2O + 1-O-methyl-Beta-D-glucuronate -> D-Glucuronate + Methanol  (cytosol)
   Genes: k141_2225_123

118. Alcohol dehydrogenase (methanol) (ALCD1), EC 1.1.1.244
   Methanol + Nicotinamide adenine dinucleotide <-> Formaldehyde + H+ + Nicotinamide adenine dinucleotide - reduced  (cytosol)
   Genes: k141_1964_95 or k141_2407_124 or k141_318_34

119. D-mannonate hydrolyase (MNNH), EC 4.2.1.8
   D-Mannonate -> 2-Dehydro-3-deoxy-D-gluconate + H2O  (cytosol)
   Genes: k141_1559_85 or k141_3068_39

120. 2-Oxobutanoate formate lyase (OBTFL), EC 2.3.1.54
   2-Oxobutanoate + Coenzyme A -> Formate + Propanoyl-CoA  (cytosol)
   Genes: k141_445_1 or k141_889_114 or (k141_445_1 and k141_938_54) or (k141_889_113 and k141_889_114)

121. Phosphoglycolate phosphatase (PGLYCP), EC 3.1.3.18
   2-Phosphoglycolate + H2O -> Glycolate + Phosphate  (cytosol)
   Genes: k141_2962_39 or k141_398_28 or k141_790_87

122. Glycolate oxidase (GLYCTO4)
   2-Demethylmenaquinone 8 + Glycolate -> 2-Demethylmenaquinol 8 + Glyoxylate  (cytosol)

123. Phosphomannomutase (PMANM), EC 5.4.2.8
   D-Mannose 1-phosphate <-> D-Mannose 6-phosphate  (cytosol)
   Genes: k141_1002_104 or k141_1207_5 or k141_1391_61

124. Mannose 6-phosphate phosphatase (MN6PP)
   H2O + D-Mannose 6-phosphate -> D-Mannose + Phosphate  (cytosol)
   Genes: k141_3037_56 or k141_889_76

125. Hexokinase (D-mannose:ATP) (HEX4), EC 2.7.1.1, 2.7.1.7
   ATP + D-Mannose -> ADP + H+ + D-Mannose 6-phosphate  (cytosol)
   Genes: k141_237_27 or k141_3081_7

126. Propane-1,2-diol:NADP+ 1-oxidoreductase (PPDOy), EC 1.1.1
   H+ + D-Lactaldehyde + Nicotinamide adenine dinucleotide phosphate - reduced -> (R)-Propane-1,2-diol + Nicotinamide adenine dinucleotide phosphate  (cytosol)
   Genes: k141_3068_35

127. Phosphopentomutase (PPM), EC 5.4.2.2, 5.4.2.7
   Alpha-D-Ribose 1-phosphate <-> Alpha-D-Ribose 5-phosphate  (cytosol)
   Genes: k141_1002_104 or k141_1207_5

128. Ribose 5-phosphate phosphatase (R5PP)
   H2O + Alpha-D-Ribose 5-phosphate -> Phosphate + D-Ribose  (cytosol)
   Genes: k141_3037_56 or k141_889_76

129. Ribokinase (RBK), EC 2.7.1.15
   ATP + D-Ribose -> ADP + H+ + Alpha-D-Ribose 5-phosphate  (cytosol)
   Genes: k141_2225_64

130. Ribose 5-phosphate phosphatase (R5PPpp)
   H2O + Alpha-D-Ribose 5-phosphate -> Phosphate + D-Ribose  (periplasm)
   Genes: k141_1664_12

131. L-rhamnose isomerase (RMI), EC 5.3.1.14
   L-Rhamnose <-> L-Rhamnulose  (cytosol)
   Genes: k141_2407_127

132. Rhamnulokinase (RMK), EC 2.7.1.5
   ATP + L-Rhamnulose -> ADP + H+ + L-Rhamnulose 1-phosphate  (cytosol)
   Genes: k141_2407_128

133. Sucrose hydrolyzing enzyme (SUCR), EC 2.4.1.10, 2.4.1.4, 2.4.1.9, 3.2.1.10, 3.2.1.20, 3.2.1.26, 3.2.1.48
   H2O + Sucrose -> D-Fructose + D-Glucose  (cytosol)
   Genes: k141_1207_248 or k141_1664_20

134. UDPglucose pyrophosphohydrolase (UDPGPpp), EC 3.6.1.45, 3.6.1.8, 3.6.1.9
   H2O + UDPglucose -> D-Glucose 1-phosphate + 2 H+ + UMP  (periplasm)
   Genes: k141_2365_32

135. Acyl-CoA dehydrogenase (pentanoyl-CoA) (VCOAD)
   Flavin adenine dinucleotide oxidized + Pentanoyl-CoA <-> Flavin adenine dinucleotide reduced + Pent-2-enoyl-CoA  (cytosol)
   Genes: k141_1207_278

136. Xylose isomerase (XYLI1), EC 5.3.1.5
   D-Xylose <-> D-Xylulose  (cytosol)
   Genes: k141_1014_95

137. Xylulokinase (XYLK), EC 2.7.1.17
   ATP + D-Xylulose -> ADP + H+ + D-Xylulose 5-phosphate  (cytosol)
   Genes: k141_1014_96 or k141_2119_15

138. Phenylacetate-CoA ligase (PACCOAL), EC 6.2.1.30
   ATP + Coenzyme A + Phenylacetic acid -> AMP + Phenylacetyl-CoA + Diphosphate  (cytosol)
   Genes: k141_1831_32

139. Phenylacetyl-CoA thioesterase (PACOAT)
   H2O + Phenylacetyl-CoA -> Coenzyme A + H+ + Phenylacetic acid  (cytosol)

Genes: k141_889_93, k141_2284_31, k141_318_69, k141_2347_122, k141_2407_143, k141_1664_73, k141_1022_7, k141_948_1, k141_1664_121, k141_2737_1, k141_3005_20, k141_1964_95, k141_2407_124, k141_318_34, k141_1356_64, k141_1664_102, k141_318_12, k141_914_97, k141_1635_13, k141_1559_86, k141_2119_77, k141_1391_29, k141_1664_12, k141_2284_82, k141_318_10, k141_64_12, k141_2365_36, k141_237_27, k141_3037_23, k141_2284_103, k141_2119_16, k141_1207_136, k141_1559_17, k141_1835_10, k141_2365_26, k141_938_57, k141_2284_80, k141_2921_17, k141_1635_11, k141_1559_66, k141_3068_35, k141_2225_64, k141_884_8, k141_64_112, k141_3037_56, k141_889_76, k141_2119_17, k141_1207_248, k141_1631_50, k141_2933_1, k141_1459_61, k141_889_81, k141_2119_30, k141_2119_57, k141_1021_31, k141_1810_1, k141_1820_7, k141_2225_95, k141_939_25, k141_2225_94, k141_2284_105, k141_2380_53, k141_3081_7, k141_1207_246, k141_1002_36, k141_1207_30, k141_3037_69, k141_1391_4, k141_1820_30, k141_3037_33, k141_3081_4, k141_398_100, k141_1664_135, k141_2225_129, k141_2318_138, k141_2741_1, k141_2407_127, k141_1694_25, k141_1831_18, k141_2119_33, k141_2527_23, k141_2985_2, k141_2096_45, k141_1726_4, k141_2225_123, k141_1726_6, k141_1002_106, k141_1664_20, k141_2284_124, k141_1207_185, k141_1207_184, k141_1726_31, k141_1726_32, k141_1559_85, k141_3068_39, k141_1207_158, k141_1664_14, k141_445_1, k141_889_114, k141_938_54, k141_889_113, k141_2347_78, k141_1831_32, k141_1835_98, k141_2942_12, k141_3037_64, k141_2962_39, k141_398_28, k141_790_87, k141_1002_104, k141_1207_5, k141_1631_54, k141_3053_14, k141_1391_61, k141_1664_27, k141_1664_28, k141_1964_91, k141_1014_96, k141_2119_15, k141_1002_100, k141_2407_128, k141_2407_125, k141_2380_51, k141_318_11, k141_1207_190, k141_1835_2, k141_1835_79, k141_1014_187, k141_2356_10, k141_2921_42, k141_889_10, k141_938_58, k141_2365_32, k141_1207_278, k141_1014_95